# De Novo Triacylglycerol Biosynthesis TG(20:0/a-25:0/13:0) (SMP0034043, PW034945)

Organism: Homo sapiens
Category: Metabolite Pathway / Metabolic

## Summary
A triglyceride (TG, triacylglycerol, TAG, or triacylglyceride) is an ester derived from glycerol and three fatty acids. Triglycerides are the main constituents of body fat in humans and other animals, as well as vegetable fat. They are also present in the blood to enable the bidirectional transference of adipose fat and blood glucose from the liver, and are a major component of human skin oils. (Wikipedia) De novo biosynthesis of triglycerides is also known as the phosphatidic acid pathway, and it is mainly associated with the liver and adipose tissue. All membrane-localized enzymes are coloured dark green in the image. First, dihydroxyacetone phosphate (or glycerone phosphate) from glycolysis is used by the cytosolic enzyme glycerol-3-phosphate dehydrogenase [NAD(+)] to synthesize sn-glycerol 3-phosphate. Second, the mitochondrial outer membrane enzyme glycerol-3-phosphate acyltransferase esterifies an acyl-group to the sn-1 position of sn-glycerol 3-phosphate to form 1-acyl-sn-glycerol 3-phosphate (lysophosphatidic acid or LPA). The next three steps are localized to the endoplasmic reticulum membrane. The enzyme 1-acyl-sn-glycerol-3-phosphate acyltransferase converts LPA into phosphatidic acid (1,2-diacyl-sn-glycerol 3-phosphate) by esterifying an acyl-group to the sn-2 position of the glycerol backbone. Next, magnesium-dependent phosphatidate phosphatase catalyzes the conversion of phosphatidic acid into diacylglycerol. Last, the enzyme diacylglycerol O-acyltransferase synthesizes triacylglycerol from diacylglycerol and a fatty acyl-CoA.

## Proteins
Glycerol-3-phosphate acyltransferase 1, mitochondrial (GPAM, Q9HCL2); Glycerol-3-phosphate dehydrogenase [NAD(+)], cytoplasmic (GPD1, P21695); 1-acyl-sn-glycerol-3-phosphate acyltransferase alpha (AGPAT1, Q99943); Diacylglycerol O-acyltransferase 1 (DGAT1, O75907); Phosphatidate phosphatase LPIN1 (LPIN1, Q14693)

## Metabolites
Anteisopentacosanoyl-CoA; Coenzyme A; DG(20:0/a-25:0/0:0); Dihydroxyacetone phosphate; Eicosanoyl-CoA; Glycerol 3-phosphate; Hydrogen Ion; LPA(20:0/0:0); NAD; NADH; PA(20:0/a-25:0); Phosphate; TG(20:0/a-25:0/13:0); Tridecanoyl-CoA; Water

## Reactions
1. NADH + Dihydroxyacetone phosphate + Hydrogen Ion => NAD + Glycerol 3-phosphate; catalyst: Glycerol-3-phosphate dehydrogenase [NAD(+)], cytoplasmic (GPD1)
2. Eicosanoyl-CoA + Glycerol 3-phosphate => Coenzyme A + LPA(20:0/0:0); catalyst: Glycerol-3-phosphate acyltransferase 1, mitochondrial (GPAM)
3. LPA(20:0/0:0) + Anteisopentacosanoyl-CoA => Coenzyme A + PA(20:0/a-25:0); catalyst: 1-acyl-sn-glycerol-3-phosphate acyltransferase alpha (AGPAT1)
4. Water + PA(20:0/a-25:0) => DG(20:0/a-25:0/0:0) + Phosphate; catalyst: Phosphatidate phosphatase LPIN1 (LPIN1)
5. DG(20:0/a-25:0/0:0) + Tridecanoyl-CoA => Coenzyme A + TG(20:0/a-25:0/13:0); catalyst: Diacylglycerol O-acyltransferase 1 (DGAT1)

## Linked pathways
Glycolysis via Dihydroxyacetone phosphate

## References
PMID 18238778, PMID 21873652, PMID 16214399, PMID 8944226, PMID 24549054, PMID 7772607, PMID 14702039, PMID 17974005